One subsystem of AGORA2 Escherichia coli KTE217, a genome-scale metabolic model of Escherichia coli KTE217, version 2.01: 38 reactions and 68 genes.

- H2O + Salicin 6-phosphate -> 2-(Hydroxymethyl)phenol + D-Glucose 6-phosphate in the cytosol. 6-phospho-beta-glucosidase (EC 3.2.1.86), encoded by WP_001350137.1 or A179_RS04560 or A179_RS00215 or WP_001524777.1.
- D-Glucose 6-phosphate <-> beta-D-glucose 6-phosphate in the cytosol. alpha-D-Glucose 6-phosphate ketol-isomerase (EC 5.3.1.9), encoded by A179_RS21450 or WP_000789981.1.
- beta-D-glucose 6-phosphate <-> D-Fructose 6-phosphate in the cytosol. beta-D-Glucose 6-phosphate ketol-isomerase (EC 5.3.1.9), encoded by WP_000789981.1 or A179_RS21450.
- ATP + D-Fructose 6-phosphate -> ADP + D-Fructose 1,6-bisphosphate + H+ in the cytosol. Phosphofructokinase (EC 2.7.1.11), encoded by 1181763.3.176_22.peg or 1181763.3.2559_23.peg.
- D-Fructose 1,6-bisphosphate <-> Dihydroxyacetone phosphate + Glyceraldehyde 3-phosphate in the cytosol. Fructose-Bisphosphate Aldolase (EC 4.1.2.13), encoded by 1181763.3.2981_4.peg or 1181763.3.3866_5.peg or 1181763.3.4468_5.peg.
- Dihydroxyacetone phosphate <-> Glyceraldehyde 3-phosphate in the cytosol. Triose-Phosphate Isomerase (EC 5.3.1.1), encoded by 1181763.3.179_45.peg.
- Glyceraldehyde 3-phosphate + NAD+ + phosphate <-> 3-Phospho-D-glyceroyl phosphate + H+ + NADH in the cytosol. Glyceraldehyde-3-Phosphate Dehydrogenase (EC 1.2.1.12, 1.2.1.59), encoded by 1181763.3.2296_11.peg.
- 3-Phospho-D-glyceroyl phosphate + H2O -> 3-Phospho-D-glycerate + H+ + phosphate in the cytosol. Acylphosphatase (EC 3.6.1.7), encoded by A179_RS14100.
- 3-Phospho-D-glycerate + ATP <-> 3-Phospho-D-glyceroyl phosphate + ADP in the cytosol. Phosphoglycerate Kinase (EC 2.7.2.3), encoded by 1181763.3.3867_30.peg.
- 3-Phospho-D-glyceroyl phosphate <-> 2,3-bisphosphonato-D-glycerate(5-) + H+ in the cytosol. Diphosphoglyceromutase (EC 5.4.2.4), encoded by A179_RS08985.
- D-Glycerate 2-phosphate <-> 3-Phospho-D-glycerate in the cytosol. Phosphoglycerate Mutase (EC 5.4.2.1, 5.4.2.11, 5.4.2.12), encoded by 1181763.3.1595_33.peg or 1181763.3.693_33.peg.
- D-Fructose 1,6-bisphosphate + H2O -> D-Fructose 6-phosphate + phosphate in the cytosol. Fructose-Bisphosphatase (EC 3.1.3.11), encoded by 1181763.3.185_10.peg or 1181763.3.3876_10.peg or 1181763.3.538_8.peg.
- D-Glucose 6-phosphate <-> D-Fructose 6-phosphate in the cytosol. Glucose-6-Phosphate Isomerase (EC 5.3.1.9), encoded by 1181763.3.289_27.peg.
- beta D-Glucose 1-phosphate <-> beta-D-glucose 6-phosphate in the cytosol. phosphoglucomutase (EC 5.4.2.2), encoded by (WP_000775772.1 or A179_RS12225) or (WP_000775772.1 or A179_RS12225).
- D-Glucose 1-phosphate <-> D-Glucose 6-phosphate in the cytosol. Phosphoglucomutase (EC 5.4.2.2, 5.4.2.5, 5.4.2.8), encoded by (A179_RS15545 or WP_001295873.1) or (WP_000775772.1 or A179_RS12225).
- H2O + Salicin 6-phosphate -> 2-(Hydroxymethyl)phenol + beta-D-glucose 6-phosphate in the cytosol. Salicin 6 phosphate glucohydrolase (EC 3.2.1.86), encoded by (WP_001350137.1 or A179_RS04560 or A179_RS00215 or WP_001524777.1) or (A179_RS00215 or WP_001524777.1 or A179_RS04560 or WP_001350137.1).
- Arbutin 6-phosphate + H2O -> D-Glucose 6-phosphate + Hydroquinone in the cytosol. Arbutin 6-phosphate glucohydrolase (EC 3.2.1.86), encoded by WP_001524777.1 or A179_RS00215 or WP_001350137.1 or A179_RS04560.
- Arbutin 6-phosphate + H2O -> beta-D-glucose 6-phosphate + Hydroquinone in the cytosol. Arbutin 6-phosphate glucohydrolase (EC 3.2.1.86), encoded by (WP_001350137.1 or A179_RS04560 or WP_001524777.1 or A179_RS00215) or (A179_RS04560 or WP_001350137.1 or WP_001524777.1 or A179_RS00215).
- alpha-D-Hexose 1-phosphate <-> alpha-D-Hexose 6-phosphate in the cytosol. alpha-D-Hexose 1-phosphate 1,6-phosphomutase, encoded by A179_RS12225 or WP_000775772.1.
- Ethanol + NAD+ <-> Acetaldehyde + H+ + NADH in the cytosol. alcohol dehydrogenase (ethanol) (EC 1.1.1.1, 1.1.1.71), encoded by (A179_RS01025 or WP_001058802.1 or A179_RS17030 or A179_RS20105 or A179_RS11690 or WP_001314371.1 or A179_RS12595 or WP_001524289.1 or A179_RS15605) or (A179_RS01025 or WP_001058802.1 or A179_RS17030 or A179_RS11690 or A179_RS20105 or A179_RS15605 or WP_001524289.1 or WP_001314371.1 or A179_RS12595).
- Acetaldehyde + H2O + NAD+ -> Acetate + 2 H+ + NADH in the cytosol. Aldehyde Dehydrogenase (Acetaldehyde, NAD) (EC 1.2.1.3, 1.2.1.5), encoded by WP_000153502.1 or WP_000115933.1 or WP_000183978.1 or WP_001075686.1.
- Acetate + ATP + CoA -> Acetyl-CoA + AMP + Diphosphate in the cytosol. Acetyl Coenzyme A Synthetase (EC 6.2.1.1), encoded by A179_RS21160 or WP_001523682.1.
- S-Acetyldihydrolipoamide + CoA <-> Acetyl-CoA + dihydrolipoamide in the cytosol. pyruvate dehydrogenase (dihydrolipoamide) reversible (EC 2.3.1.12), encoded by A179_RS18910.
- dihydrolipoamide + NAD+ -> H+ + lipoamide + NADH in the cytosol. pyruvate dehydrogenase (dihydrolipoamide dehydrogenase) (EC 1.8.1.4), encoded by A179_RS18905 or A179_RS21275 or A179_RS18905 or A179_RS17145.
- D-Glyceraldehyde + H2O + NAD+ -> D-glycerate + 2 H+ + NADH in the cytosol. aldehyde dehydrogenase D glyceraldehyde NAD, encoded by WP_000183978.1 or WP_001075686.1 or WP_000115933.1 or WP_000153502.1.
- 6-Phospho-beta-D-glucosyl-(1,4)-D-glucose + H2O -> D-Glucose 6-phosphate + D-glucose in the cytosol. 6-phospho-beta-glucosidase (EC 3.2.1.86), encoded by (WP_001350137.1 or A179_RS04560 or WP_001524777.1 or A179_RS00215) or (A179_RS00215 or WP_001524777.1 or A179_RS04560 or WP_001350137.1).
- beta D-glucose <-> D-glucose in the cytosol. aldose 1-epimerase (glucose), reversible (EC 5.1.3.3), encoded by (A179_RS15305 or WP_001523566.1 or WP_001525389.1) or A179_RS15290.
- ATP + D-glucose -> ADP + D-Glucose 6-phosphate + H+ in the cytosol. Hexokinase (D-Glucose:ATP) (EC 2.7.1.1, 2.7.1.2), encoded by WP_000170355.1 or A179_RS07125.
- D-Glycerate 2-phosphate <-> H2O + Phosphoenolpyruvate in the cytosol. Enolase (EC 4.2.1.11), encoded by 1181763.3.3708_3.peg.
- ADP + H+ + Phosphoenolpyruvate -> ATP + Pyruvate in the cytosol. Pyruvate Kinase (EC 2.7.1.40), encoded by 1181763.3.2514_36.peg or 1181763.3.2697_36.peg.
- L-lactate + NAD+ <-> H+ + NADH + Pyruvate in the cytosol. L-Lactate Dehydrogenase (EC 1.1.1.27), encoded by A179_RS00950 or A179_RS00950.
- ATP + H2O + Pyruvate -> AMP + 2 H+ + Phosphoenolpyruvate + phosphate in the cytosol. phosphoenolpyruvate synthase (EC 2.7.9.2), encoded by WP_000069375.1 or A179_RS10875.
- ATP + D-Fructose 1-phosphate -> ADP + D-Fructose 1,6-bisphosphate + H+ in the cytosol. fructose-1-phosphate kinase (EC 2.7.1.56), encoded by (unknown gene and (WP_000091263.1 or A179_RS08435)) or (A179_RS15300 or WP_001524328.1).
- D-Glucose 1-phosphate + H2O -> D-glucose + phosphate in the cytosol. Glucose-1-phosphatase, irreversible, encoded by A179_RS13975 or WP_001296610.1.
- ATP + D-Glucose 1-phosphate + H+ -> ADP alpha-D-glucoside(2-) + Diphosphate in the cytosol. glucose-1-phosphate adenylyltransferase (EC 2.7.7.27), encoded by unknown gene and (A179_RS01850 or WP_000253975.1).
- ATP + beta D-glucose -> ADP + beta-D-glucose 6-phosphate + H+ in the cytosol. ATPD-glucose 6-phosphotransferase (EC 2.7.1.1), encoded by A179_RS07125 or WP_000170355.1.
- 3-Phospho-D-erythronate <-> H2O + Phosphoenol-4-deoxy-3-tetrulosonate in the cytosol. 3-Phospho-D-erythronate hydro-lyase, encoded by WP_001525111.1 or A179_RS07965.
- ATP + D-Tagatose 6-phosphate -> ADP + H+ + D-Tagatose 1,6-biphosphate in the cytosol. Phosphofructokinase (EC 2.7.1.11), encoded by ((WP_000091263.1 or A179_RS08435) and unknown gene) or A179_RS22035 or (WP_001524328.1 or A179_RS15300).

Genes: WP_001350137.1, A179_RS04560, A179_RS00215, WP_001524777.1, A179_RS21160, WP_001523682.1, A179_RS14100, A179_RS12225, WP_000775772.1, A179_RS01025, WP_001058802.1, A179_RS17030, A179_RS20105, A179_RS11690, WP_001314371.1, A179_RS12595, WP_001524289.1, A179_RS15605, WP_000153502.1, WP_000115933.1, WP_000183978.1, WP_001075686.1, A179_RS08985, 1181763.3.3708_3.peg, 1181763.3.2981_4.peg, 1181763.3.3866_5.peg, 1181763.3.4468_5.peg, 1181763.3.185_10.peg, 1181763.3.3876_10.peg, 1181763.3.538_8.peg, WP_000091263.1, A179_RS08435, A179_RS15300, WP_001524328.1, A179_RS13975, WP_001296610.1, A179_RS21450, WP_000789981.1, A179_RS15305, WP_001523566.1, WP_001525389.1, A179_RS15290, 1181763.3.2296_11.peg, A179_RS01850, WP_000253975.1, WP_000170355.1, A179_RS07125, A179_RS00950, A179_RS18910, A179_RS18905, A179_RS21275, A179_RS17145, WP_001525111.1, A179_RS07965, 1181763.3.176_22.peg, 1181763.3.2559_23.peg, A179_RS22035, 1181763.3.289_27.peg, 1181763.3.3867_30.peg, 1181763.3.1595_33.peg, 1181763.3.693_33.peg, A179_RS15545, WP_001295873.1, WP_000069375.1, A179_RS10875, 1181763.3.2514_36.peg, 1181763.3.2697_36.peg, 1181763.3.179_45.peg

Subsystem: Glycolysis/gluconeogenesis